Cardiolipin Biosynthesis CL(i-12:0/18:2(9Z,11Z)/i-17:0/a-25:0)[rac] (SMP0353654)

Organism: Homo sapiens
Category: Metabolite Pathway / Metabolic

Summary
Cardiolipin (CL) is an important component of the inner mitochondrial membrane where it constitutes about 20% of the total lipid composition. It is essential for the optimal function of numerous enzymes that are involved in mitochondrial energy metabolism (Wikipedia). Cardiolipin biosynthesis occurs mainly in the mitochondria, but there also exists an alternative synthesis route for CDP-diacylglycerol that takes place in the endoplasmic reticulum. This second route may supplement this pathway. All membrane-localized enzymes are coloured dark green in the image. First, dihydroxyacetone phosphate (or glycerone phosphate) from glycolysis is used by the cytosolic enzyme glycerol-3-phosphate dehydrogenase [NAD(+)] to synthesize sn-glycerol 3-phosphate. Second, the mitochondrial outer membrane enzyme glycerol-3-phosphate acyltransferase esterifies an acyl-group to the sn-1 position of sn-glycerol 3-phosphate to form 1-acyl-sn-glycerol 3-phosphate (lysophosphatidic acid or LPA). Third, the enzyme 1-acyl-sn-glycerol-3-phosphate acyltransferase converts LPA into phosphatidic acid (PA or 1,2-diacyl-sn-glycerol 3-phosphate) by esterifying an acyl-group to the sn-2 position of the glycerol backbone. PA is then transferred to the inner mitochondrial membrane to continue cardiolipin synthesis. Fourth, magnesium-dependent phosphatidate cytidylyltransferase catalyzes the conversion of PA into CDP-diacylglycerol. Fifth, CDP-diacylglycerol--glycerol-3-phosphate 3-phosphatidyltransferase synthesizes phosphatidylglycerophosphate (PGP). Sixth, phosphatidylglycerophosphatase and protein-tyrosine phosphatase dephosphorylates PGP to form phosphatidylglycerol (PG). Last, cardiolipin synthase catalyzes the synthesis of cardiolipin by transferring a phosphatidyl group from a second CDP-diacylglycerol to PG. It requires a divalent metal cation cofactor.

Reactions among these elements
1. Dihydroxyacetone phosphate + NADH => Glycerol 3-phosphate + NAD; catalyst: Glycerol-3-phosphate dehydrogenase [NAD(+)], cytoplasmic (GPD1)
2. Isododecanoyl-CoA + Glycerol 3-phosphate => Coenzyme A + LysoPA(i-12:0/0:0); catalyst: Glycerol-3-phosphate acyltransferase (GPAM)
3. LysoPA(i-12:0/0:0) + (9Z,11Z)-Octadecadienoyl-CoA => PA(i-12:0/18:2(9Z,11Z)) + Coenzyme A; catalyst: 1-Acyl-sn-glycerol-3-phosphate acyltransferase epsilon (AGPAT5)
4. Cytidine triphosphate + PA(i-12:0/18:2(9Z,11Z)) => Pyrophosphate + CDP-DG(i-12:0/18:2(9Z,11Z)); catalyst: Phosphatidate cytidylyltransferase 2 (CDS2)
5. CDP-DG(i-12:0/18:2(9Z,11Z)) + Glycerol 3-phosphate => PGP(i-12:0/18:2(9Z,11Z)) + Cytidine monophosphate; catalyst: CDP-diacylglycerol--glycerol-3-phosphate 3-phosphatidyltransferase, mitochondrial (PGS1)

Proteins
Glycerol-3-phosphate dehydrogenase [NAD(+)], cytoplasmic (GPD1, P21695); 1-Acyl-sn-glycerol-3-phosphate acyltransferase epsilon (AGPAT5, Q9NUQ2); Phosphatidate cytidylyltransferase 2 (CDS2, O95674); CDP-diacylglycerol--glycerol-3-phosphate 3-phosphatidyltransferase, mitochondrial (PGS1, Q32NB8); Phosphatidylglycerophosphatase and protein-tyrosine phosphatase 1 (PTPMT1, Q8WUK0); Cardiolipin synthase (CRLS1, Q9UJA2); Glycerol-3-phosphate acyltransferase

Genes in the diagram
GPAM

Metabolites
(9Z,11Z)-Octadecadienoyl-CoA; CDP-DG(i-12:0/18:2(9Z,11Z)); CDP-DG(i-17:0/a-25:0); Coenzyme A; Cytidine monophosphate; Cytidine triphosphate; Dihydroxyacetone phosphate; Glycerol 3-phosphate; Hydrogen Ion; Isododecanoyl-CoA; LysoPA(i-12:0/0:0); NAD; NADH; PA(i-12:0/18:2(9Z,11Z)); PG(16:0/16:0); PGP(i-12:0/18:2(9Z,11Z)); Phosphate; Pyrophosphate; Water

References
PMID 16678169, PMID 21173190, PMID 22409430, PMID 18238778, PMID 16460752, PMID 24549054, PMID 7772607, PMID 14702039, PMID 17974005